Methylglyoxal Metabolism in Homo sapiens
Subsystem of Homo sapiens (matthiaskoenig/cy3sbml), a genome-scale metabolic model of Homo sapiens. It holds 6 reactions and 5 genes.
The model file names no subsystems; reactions are grouped by the subsystem or pathway that their identifiers have in BiGG, VMH, KEGG or MetaCyc, so a group may be only a fragment of its pathway.

1. methylglyoxal synthase (MGSA), EC 4.2.3.3
   Dihydroxyacetone phosphate -> Phosphate + Methylglyoxal  (cytosol)

2. aldose reductase (methylglyoxal) (ALR2), EC 1.1.1, 1.1.1.-
   NADPH + H+ + Methylglyoxal -> NADP+ + Acetol  (cytosol)
   Genes: AKR7A2 or AKR1A1 or AKR1B1

3. lactoylglutathione lyase (LGTHL), EC 4.4.1.5
   Reduced glutathione + Methylglyoxal -> (R)-S-Lactoylglutathione  (cytosol)
   Genes: GLO1

4. hydroxyacylglutathione hydrolase (GLYOX), EC 3.1.2.6
   H2O + (R)-S-Lactoylglutathione -> Reduced glutathione + H+ + D-Lactate  (cytosol)
   Genes: HAGH

5. D-Lactaldehyde:NAD+ 1-oxidoreductase (LALDO2x), EC 1.1.1.78, 1.1.1.79
   H+ + Methylglyoxal + NADH -> D-Lactaldehyde + NAD+  (cytosol)
   Genes: AKR7A2

6. lacaldehyde reductase (R-propane-1,2-diol forming) (LCARR), EC 1.1.1.77
   H+ + D-Lactaldehyde + NADH <-> (R)-Propane-1,2-diol + NAD+  (cytosol)
   Genes: AKR7A2